Valine, leucine and isoleucine biosynthesis in Nocardiopsis dassonvillei (strain ATCC 23218 / DSM 43111 / IMRU 509 / JCM 7437 / NCTC 10488)
Subsystem of Path2Models BMID000000141947, a genome-scale metabolic model of Nocardiopsis dassonvillei (strain ATCC 23218 / DSM 43111 / IMRU 509 / JCM 7437 / NCTC 10488). It holds 24 reactions and 15 genes.
The model assigns no subsystems; reactions are grouped by the KEGG pathway of their KEGG reaction, so a group may be only a fragment of its pathway. Arrows are two-way because the pipeline did not curate directions.

1. R03898, EC 4.2.1.35
   H2O + citraconate(2-) <-> D-erythro-3-methylmalate(2-)  (intracellular)
   Genes: Ndas_0185 or Ndas_0186

2. (2R,3S)-3-methylmalate:NAD+ oxidoreductase, EC 1.1.1.85, 1.1.1.n5
   NADH(2-) + CO(2) + 2-oxobutanoate <-> D-erythro-3-methylmalate(2-) + NAD(+)  (intracellular)
   Genes: Ndas_0175

3. 3-Isopropylmalate:NAD+ oxidoreductase, EC 1.1.1.85
   H(+) + NADH(2-) + (2S)-2-isopropyl-3-oxosuccinate(2-) <-> NAD(+) + (2R,3S)-3-isopropylmalate(2-)  (intracellular)
   Genes: Ndas_0175

4. 3-Isopropylmalate hydro-lyase, EC 4.2.1.33
   (2R,3S)-3-isopropylmalate(2-) <-> 2-isopropylmaleate(2-) + H2O  (intracellular)
   Genes: Ndas_0185 or Ndas_0186

5. 2-Isopropylmalate hydro-lyase, EC 4.2.1.33
   (2S)-2-isopropylmalate(2-) <-> 2-isopropylmaleate(2-) + H2O  (intracellular)
   Genes: Ndas_0185 or Ndas_0186

6. L-leucine:NAD+ oxidoreductase (deaminating), EC 1.4.1.9
   H(+) + NADH(2-) + NH4(+) + 4-methyl-2-oxopentanoate <-> L-leucine zwitterion + H2O + NAD(+)  (intracellular)
   Genes: Ndas_0176 or Ndas_3272

7. L-Leucine:2-oxoglutarate aminotransferase, EC 2.6.1.42, 2.6.1.6, 2.6.1.67
   4-methyl-2-oxopentanoate + L-glutamate <-> L-leucine zwitterion + 2-oxoglutarate  (intracellular)
   Genes: Ndas_0176 or Ndas_3272

8. L-Valine:2-oxoglutarate aminotransferase, EC 2.6.1.42, 2.6.1.6
   3-methyl-2-oxobutanoate + L-glutamate <-> L-valine zwitterion + 2-oxoglutarate  (intracellular)
   Genes: Ndas_0176 or Ndas_3272

9. L-Isoleucine:2-oxoglutarate aminotransferase, EC 2.6.1.42, 2.6.1.67
   2-oxoglutarate + L-isoleucine zwitterion <-> (S)-3-methyl-2-oxovalerate + L-glutamate  (intracellular)
   Genes: Ndas_0176 or Ndas_3272

10. (R)-2,3-Dihydroxy-3-methylpentanoate hydro-lyase, EC 4.2.1.9
   H2O + (S)-3-methyl-2-oxovalerate <-> (2R,3R)-2,3-dihydroxy-3-methylpentanoate  (intracellular)
   Genes: Ndas_3418

11. (R)-2,3-Dihydroxy-3-methylpentanoate:NADP+ oxidoreductase (isomerizing), EC 1.1.1.86
   H(+) + (R)-3-hydroxy-3-methyl-2-oxopentanoate + NADPH <-> (2R,3R)-2,3-dihydroxy-3-methylpentanoate + NADP(+)  (intracellular)
   Genes: Ndas_0173

12. (R)-2,3-Dihydroxy-3-methylbutanoate:NADP+ oxidoreductase (isomerizing), EC 1.1.1.86
   H(+) + 3-hydroxy-3-methyl-2-oxobutanoate + NADPH <-> NADP(+) + 2,3-dihydroxy-3-methylbutanoate  (intracellular)
   Genes: Ndas_0173

13. 2,3-Dihydroxy-3-methylbutanoate hydro-lyase, EC 4.2.1.9
   2,3-dihydroxy-3-methylbutanoate <-> H2O + 3-methyl-2-oxobutanoate  (intracellular)
   Genes: Ndas_3418

14. acetyl-CoA:3-methyl-2-oxobutanoate C-acetyltransferase (thioester-hydrolysing, carboxymethyl-forming), EC 2.3.3.13, 4.1.3.12
   H2O + acetyl-CoA(4-) + 3-methyl-2-oxobutanoate <-> H(+) + CoA + (2S)-2-isopropylmalate(2-)  (intracellular)
   Genes: Ndas_0177 or Ndas_0726

15. L-Valine:pyruvate aminotransferase, EC 2.6.1.66
   3-methyl-2-oxobutanoate + L-alanine zwitterion <-> L-valine zwitterion + pyruvate  (intracellular)
   Genes: Ndas_0176 or Ndas_3272

16. pyruvate:2-oxobutanoate acetaldehydetransferase (decarboxylating), EC 2.2.1.6, 4.1.3.18
   H(+) + 2-oxobutanoate + pyruvate <-> (S)-2-hydroxy-2-ethyl-3-oxobutanoate + CO(2)  (intracellular)
   Genes: Ndas_0171 or Ndas_0172 or Ndas_0915 or Ndas_4120

17. (S)-2-Aceto-2-hydroxybutanoate:NADP+ oxidoreductase (isomerizing), EC 1.1.1.86, 5.4.99.3
   (S)-2-hydroxy-2-ethyl-3-oxobutanoate <-> (R)-3-hydroxy-3-methyl-2-oxopentanoate  (intracellular)
   Genes: Ndas_0173

18. pyruvate:pyruvate acetaldehydetransferase (decarboxylating), EC 2.2.1.6, 4.1.3.18
   H(+) + 2 pyruvate <-> CO(2) + 2-acetyllactate  (intracellular)
   Genes: Ndas_0171 or Ndas_0172 or Ndas_0915 or Ndas_4120

19. 2-Acetolactate methylmutase, EC 1.1.1.86, 5.4.99.3
   3-hydroxy-3-methyl-2-oxobutanoate <-> 2-acetyllactate  (intracellular)
   Genes: Ndas_0173

20. R01652, EC 1.1.1.85
   H(+) + (2S)-2-isopropyl-3-oxosuccinate(2-) <-> CO(2) + 4-methyl-2-oxopentanoate  (intracellular)
   Genes: Ndas_0175

21. L-Valine:NAD+ oxidoreductase(deaminating), EC 1.4.1.23, 1.4.1.9
   H(+) + NADH(2-) + NH4(+) + 3-methyl-2-oxobutanoate <-> L-valine zwitterion + H2O + NAD(+)  (intracellular)
   Genes: Ndas_0176 or Ndas_3272

22. L-Isoleucine:NAD+ oxidoreductase(deaminating), EC 1.4.1.9
   H2O + L-isoleucine zwitterion + NAD(+) <-> H(+) + NADH(2-) + NH4(+) + (S)-3-methyl-2-oxovalerate  (intracellular)
   Genes: Ndas_0176 or Ndas_3272

23. L-threonine ammonia-lyase (2-oxobutanoate-forming), EC 4.3.1.19
   NH4(+) + 2-oxobutanoate <-> L-threonine zwitterion  (intracellular)
   Genes: Ndas_1852 or Ndas_2436

24. (R)-2-Methylmalate hydro-lyase, EC 4.2.1.35
   H2O + citraconate(2-) <-> D-citramalate(2-)  (intracellular)
   Genes: Ndas_0185 or Ndas_0186